A KEGG organism pathway
Organism: Escherichia coli B C3029 (Prokaryotes > Bacteria > Enterobacteria > Escherichia)
Projected from a reference pathway through KEGG orthologs, so not all of it need apply to this organism.

Reactions:
  Geraniol => Geranial. Geraniol + NADP+ <=> Geranial + NADPH + H+ (R03581, EC 1.1.1.183). Catalysed by alcohol/geraniol dehydrogenase (NADP+): C3029_03040.
  7-Methyl-3-oxo-6-octenoyl-CoA => 5-Methylhex-4-enoyl-CoA. 7-Methyl-3-oxo-6-octenoyl-CoA + CoA <=> 5-Methylhex-4-enoyl-CoA + Acetyl-CoA (R08091, EC 2.3.1.16). Catalysed by acetyl-CoA acyltransferase: fadA (C3029_00815), fadI (C3029_15890).
  (2E)-5-Methylhexa-2,4-dienoyl-CoA => 3-Hydroxy-5-methylhex-4-enoyl-CoA. (2E)-5-Methylhexa-2,4-dienoyl-CoA + H2O <=> 3-Hydroxy-5-methylhex-4-enoyl-CoA (R08093, EC 4.2.1.17). Catalysed by 3-hydroxyacyl-CoA dehydrogenase / enoyl-CoA hydratase / 3-hydroxybutyryl-CoA epimerase: fadJ (C3029_15885); 3-hydroxyacyl-CoA dehydrogenase / enoyl-CoA hydratase / 3-hydroxybutyryl-CoA epimerase / enoyl-CoA isomerase: fadB (C3029_00820).
  3-Hydroxy-5-methylhex-4-enoyl-CoA => 5-Methyl-3-oxo-4-hexenoyl-CoA. 3-Hydroxy-5-methylhex-4-enoyl-CoA + NAD+ <=> 5-Methyl-3-oxo-4-hexenoyl-CoA + NADH + H+ (R08094, EC 1.1.1.35). Catalysed by 3-hydroxyacyl-CoA dehydrogenase / enoyl-CoA hydratase / 3-hydroxybutyryl-CoA epimerase: fadJ; 3-hydroxyacyl-CoA dehydrogenase / enoyl-CoA hydratase / 3-hydroxybutyryl-CoA epimerase / enoyl-CoA isomerase: fadB.
  5-Methyl-3-oxo-4-hexenoyl-CoA => 3-Methylcrotonyl-CoA. 5-Methyl-3-oxo-4-hexenoyl-CoA + CoA <=> 3-Methylcrotonyl-CoA + Acetyl-CoA (R08095, EC 2.3.1.16). Catalysed by acetyl-CoA acyltransferase: fadA, fadI.
  cis-2-Methyl-5-isopropylhexa-2,5-dienoyl-CoA => 3-Hydroxy-2,6-dimethyl-5-methylene-heptanoyl-CoA. cis-2-Methyl-5-isopropylhexa-2,5-dienoyl-CoA + H2O <=> 3-Hydroxy-2,6-dimethyl-5-methylene-heptanoyl-CoA (R06411, EC 4.2.1.17). Catalysed by 3-hydroxyacyl-CoA dehydrogenase / enoyl-CoA hydratase / 3-hydroxybutyryl-CoA epimerase: fadJ; 3-hydroxyacyl-CoA dehydrogenase / enoyl-CoA hydratase / 3-hydroxybutyryl-CoA epimerase / enoyl-CoA isomerase: fadB.
  trans-2-Methyl-5-isopropylhexa-2,5-dienoyl-CoA => 3-Hydroxy-2,6-dimethyl-5-methylene-heptanoyl-CoA. trans-2-Methyl-5-isopropylhexa-2,5-dienoyl-CoA + H2O <=> 3-Hydroxy-2,6-dimethyl-5-methylene-heptanoyl-CoA (R06412, EC 4.2.1.17). Catalysed by 3-hydroxyacyl-CoA dehydrogenase / enoyl-CoA hydratase / 3-hydroxybutyryl-CoA epimerase: fadJ; 3-hydroxyacyl-CoA dehydrogenase / enoyl-CoA hydratase / 3-hydroxybutyryl-CoA epimerase / enoyl-CoA isomerase: fadB.
  Nerol => cis-Citral. Nerol + NADP+ <=> cis-Citral + NADPH + H+ (R08083, EC 1.1.1.183). Catalysed by alcohol/geraniol dehydrogenase (NADP+): C3029_03040.

Compounds on the reference map, across all species:
Acetyl-CoA; 2-Methylpropanoyl-CoA; (+)-Camphor; (-)-Camphor; 3-(4-Methylpent-3-en-1-yl)pent-2-enedioyl-CoA; Geranial; Geraniol; Geranoyl-CoA; alpha-Pinene-oxide; 5-Oxo-1,2-campholide; (+)-Bornane-2,5-dione; 3-Methylcrotonyl-CoA; (+)-exo-5-Hydroxycamphor; (Z)-2-Methyl-5-isopropylhexa-2,5-dienal; 3-Hydroxy-3-(4-methylpent-3-en-1-yl)glutaryl-CoA; [(1R)-2,2,3-Trimethyl-5-oxocyclopent-3-enyl]acetyl-CoA; cis-Citral; (R)-(+)-Citronellal; beta-Citronellol; Nerol; alpha-Pinene; Pinocarvone; (S)-(-)-Citronellal; (-)-Citronellol; Myrtenol; Myrtenal; Myrtenic acid; Pinocarveol; trans-2-Methyl-5-isopropylhexa-2,5-dienal; trans-2-Methyl-5-isopropylhexa-2,5-dienoic acid; cis-2-Methyl-5-isopropylhexa-2,5-dienoic acid; trans-2-Methyl-5-isopropylhexa-2,5-dienoyl-CoA; cis-2-Methyl-5-isopropylhexa-2,5-dienoyl-CoA; 3-Hydroxy-2,6-dimethyl-5-methylene-heptanoyl-CoA; 2,6-Dimethyl-5-methylene-3-oxo-heptanoyl-CoA; 3-Isopropylbut-3-enoyl-CoA; 3-Isopropyl-3-butenoic acid; Geranic acid; Citronellate; Citronellyl-CoA; trans-Geranyl-CoA; 7-Methyl-3-oxo-6-octenoyl-CoA; (2E)-5-Methylhexa-2,4-dienoyl-CoA; 3-Hydroxy-5-methylhex-4-enoyl-CoA; 5-Methylhex-4-enoyl-CoA; 5-Methyl-3-oxo-4-hexenoyl-CoA; [(1R)-2,2,3-Trimethyl-5-oxocyclopent-3-enyl]acetate; Bornane-2,6-dione; [(2R)-3,3,4-Trimethyl-6-oxo-3,6-dihydro-1H-pyran-2-yl]acetyl-CoA; (+)-6-exo-Hydroxycamphor; (+)-6-endo-Hydroxycamphor; [(1S)-4-Hydroxy-2,2,3-trimethylcyclopent-3-enyl]acetate; (-)-Bornane-2,5-dione; (-)-5-Oxo-1,2-campholide; (-)-3-exo-Hydroxycamphor

This pathway is Pinene, camphor and geraniol degradation - Escherichia coli B C3029.
KEGG pathway ecob00907
Class: Metabolism > Metabolism of terpenoids and polyketides

Related pathways:
  Valine, leucine and isoleucine degradation
